# O-Antigen nucleotide sugar biosynthesis - Neisseria mucosa ATCC 19696
KEGG pathway nmj00541
Organism: Neisseria mucosa ATCC 19696 (Prokaryotes > Bacteria > Betaproteobacteria > Neisseria)
The steps and any description are KEGG's general ones. This genome's genes are matched to them by orthology.
Class: Metabolism > Glycan biosynthesis and metabolism

The O-antigen is a repetitive glycan polymer with a repeat unit of two to six sugar residues, and comprises the outermost and immunogenic domain of the lipopolysaccharide (map00540). Most of the sugar residues are derived from nucleotide sugars and the genes for their biosynthesis seem to be well conserved among Gram-negative bacterial species. They include UDP-sugars synthesized from Glc-1P via UDP-Glc or from GlcNAc-1P via UDP-GlcNAc, GDP-sugars synthesized from Fru-6P via GDP-Man, and dTDP-sugars and CDP-sugars synthesized from Glc-1P via dTDP-Glc and CDP-Glc, respectively. CMP-sugars are also synthesized from UDP-GlcNAc. The O-antigen nucleotide sugar biosynthesis genes often form gene clusters with glycosyltransferase genes and other processing genes such as for translocation and polymerization.

## ADP-LDmanHep biosynthesis, sedoheptulose-7P => ADP-LDmanHep (module M00064, complete in this genome)
1. Sedoheptulose 7-phosphate <=> D-glycero-beta-D-manno-Heptose 7-phosphate (R05645, EC 5.3.1.28). Catalysed by D-sedoheptulose 7-phosphate isomerase: NM96_10810.
2. D-glycero-beta-D-manno-Heptose 7-phosphate => D-glycero-beta-D-manno-Heptose 1,7-bisphosphate. ATP + D-glycero-beta-D-manno-Heptose 7-phosphate <=> ADP + D-glycero-beta-D-manno-Heptose 1,7-bisphosphate (R05646, EC 2.7.1.167). Catalysed by D-glycero-beta-D-manno-heptose-7-phosphate kinase: rfaE1 (NM96_02490).
3. D-glycero-beta-D-manno-Heptose 1,7-bisphosphate => D-glycero-beta-D-manno-Heptose 1-phosphate. D-glycero-beta-D-manno-Heptose 1,7-bisphosphate + H2O <=> D-glycero-beta-D-manno-Heptose 1-phosphate + Orthophosphate (R05647, EC 3.1.3.82). Catalysed by D-glycero-D-manno-heptose 1,7-bisphosphate phosphatase: NM96_00600.
4. D-glycero-beta-D-manno-Heptose 1-phosphate => ADP-D-glycero-beta-D-manno-heptose. ATP + D-glycero-beta-D-manno-Heptose 1-phosphate <=> Diphosphate + ADP-D-glycero-beta-D-manno-heptose (R05644, EC 2.7.7.70). Catalysed by D-glycero-beta-D-manno-heptose 1-phosphate adenylyltransferase: rfaE2 (NM96_13270).
5. ADP-D-glycero-beta-D-manno-heptose <=> ADP-L-glycero-beta-D-manno-heptose (R05176, EC 5.1.3.20). Catalysed by ADP-L-glycero-D-manno-heptose 6-epimerase: rfaD (NM96_02495).

## CMP-KDO biosynthesis, ribulose-5P => CMP-KDO (module M00063, complete in this genome)
1. D-Ribulose 5-phosphate <=> D-Arabinose 5-phosphate. D-Arabinose 5-phosphate <=> D-Ribulose 5-phosphate (R01530, EC 5.3.1.13). Catalysed by arabinose-5-phosphate isomerase: NM96_07130.
2. D-Arabinose 5-phosphate => 3-Deoxy-D-manno-octulosonate 8-phosphate. 3-Deoxy-D-manno-octulosonate 8-phosphate + Orthophosphate <=> Phosphoenolpyruvate + D-Arabinose 5-phosphate + H2O (R03254, EC 2.5.1.55). Catalysed by 2-dehydro-3-deoxyphosphooctonate aldolase (KDO 8-P synthase): NM96_08755.
3. 3-Deoxy-D-manno-octulosonate 8-phosphate => 3-Deoxy-D-manno-octulosonate. 3-Deoxy-D-manno-octulosonate 8-phosphate + H2O <=> 3-Deoxy-D-manno-octulosonate + Orthophosphate (R03350, EC 3.1.3.45). Catalysed by 3-deoxy-D-manno-octulosonate 8-phosphate phosphatase (KDO 8-P phosphatase): NM96_09880.
4. 3-Deoxy-D-manno-octulosonate => CMP-3-deoxy-D-manno-octulosonate. CTP + 3-Deoxy-D-manno-octulosonate <=> Diphosphate + CMP-3-deoxy-D-manno-octulosonate (R03351, EC 2.7.7.38). Catalysed by 3-deoxy-manno-octulosonate cytidylyltransferase (CMP-KDO synthetase): NM96_02470.

## dTDP-L-Rha biosynthesis, Glc-1P => dTDP-L-Rha (module M00793, complete in this genome)
1. D-Glucose 1-phosphate => dTDP-glucose. dTTP + D-Glucose 1-phosphate <=> Diphosphate + dTDP-glucose (R02328, EC 2.7.7.24). Catalysed by glucose-1-phosphate thymidylyltransferase: rfbA (NM96_09595).
2. dTDP-glucose => dTDP-4-oxo-6-deoxy-D-glucose. dTDP-glucose <=> dTDP-4-oxo-6-deoxy-D-glucose + H2O (R06513, EC 4.2.1.46). Catalysed by dTDP-glucose 4,6-dehydratase: NM96_09590.
3. dTDP-4-oxo-6-deoxy-D-glucose <=> dTDP-4-dehydro-beta-L-rhamnose (R06514, EC 5.1.3.13). Catalysed by dTDP-4-dehydrorhamnose 3,5-epimerase: rfbC (NM96_07715).
4. dTDP-4-dehydro-beta-L-rhamnose => dTDP-L-rhamnose. dTDP-L-rhamnose + NADP+ <=> dTDP-4-dehydro-beta-L-rhamnose + NADPH + H+ (R02777, EC 1.1.1.133). Catalysed by dTDP-4-dehydrorhamnose reductase: rfbD (NM96_06260).

## GDP-DDmanHep biosynthesis, sedoheptulose-7P => GDP-DDmanHep (module M01028, partly present)
1. Sedoheptulose 7-phosphate <=> D-glycero-alpha-D-manno-Heptose 7-phosphate (R09769, EC 5.3.1.28). Catalysed by D-sedoheptulose 7-phosphate isomerase: NM96_10810.
2. D-glycero-alpha-D-manno-Heptose 7-phosphate => D-glycero-alpha-D-manno-Heptose 1,7-bisphosphate. Reaction R09770. No gene is listed for this step.
3. D-glycero-alpha-D-manno-Heptose 1,7-bisphosphate => D-glycero-alpha-D-manno-Heptose 1-phosphate. D-glycero-alpha-D-manno-Heptose 1,7-bisphosphate + H2O <=> D-glycero-alpha-D-manno-Heptose 1-phosphate + Orthophosphate (R09771, EC 3.1.3.83). Catalysed by D-glycero-D-manno-heptose 1,7-bisphosphate phosphatase: NM96_00600.
4. D-glycero-alpha-D-manno-Heptose 1-phosphate => GDP-D-glycero-alpha-D-manno-heptose. Reaction R09772. No gene is listed for this step.

## Further reactions
* UDP-N-acetyl-alpha-D-glucosamine => UDP-2-acetamido-4-dehydro-2,6-dideoxyglucose. UDP-N-acetyl-alpha-D-glucosamine <=> UDP-2-acetamido-4-dehydro-2,6-dideoxyglucose + H2O (R10266, EC 4.2.1.135). Catalysed by UDP-N-acetylglucosamine 4,6-dehydratase: NM96_12940.
* CDP-4-dehydro-6-deoxy-D-glucose => CDP-4-dehydro-3,6-dideoxy-D-glucose. CDP-4-dehydro-3,6-dideoxy-D-glucose + NAD+ + H2O <=> CDP-4-dehydro-6-deoxy-D-glucose + NADH + H+ (R03391, EC 1.17.1.1). Catalysed by CDP-4-dehydro-6-deoxyglucose reductase, E3: NM96_04170.
* CDP-4-dehydro-6-deoxy-D-glucose => CDP-4-dehydro-3,6-dideoxy-D-glucose. CDP-4-dehydro-3,6-dideoxy-D-glucose + NADP+ + H2O <=> CDP-4-dehydro-6-deoxy-D-glucose + NADPH + H+ (R03392, EC 1.17.1.1). Catalysed by CDP-4-dehydro-6-deoxyglucose reductase, E3: NM96_04170.
* UDP-N-acetyl-alpha-D-glucosamine => UDP-N-acetyl-2-amino-2-deoxy-D-glucuronate. UDP-N-acetyl-alpha-D-glucosamine + 2 NAD+ + H2O <=> UDP-N-acetyl-2-amino-2-deoxy-D-glucuronate + 2 NADH + 2 H+ (R00421, EC 1.1.1.136). Catalysed by UDP-N-acetyl-D-glucosamine dehydrogenase: NM96_12990.
* UDP-N-acetyl-2-amino-2-deoxy-D-glucuronate => UDP-2-acetamido-2-deoxy-alpha-D-ribo-hex-3-uluronate. UDP-N-acetyl-2-amino-2-deoxy-D-glucuronate + NAD+ <=> UDP-2-acetamido-2-deoxy-alpha-D-ribo-hex-3-uluronate + NADH + H+ (R10140, EC 1.1.1.335). Catalysed by UDP-N-acetyl-2-amino-2-deoxyglucuronate dehydrogenase: NM96_12900.
* D-Glucose 1-phosphate <=> UDP-glucose. UTP + D-Glucose 1-phosphate <=> Diphosphate + UDP-glucose (R00289, EC 2.7.7.9). Catalysed by UTP--glucose-1-phosphate uridylyltransferase: galU (NM96_07370).
* N-Acetyl-alpha-D-glucosamine 1-phosphate => UDP-N-acetyl-alpha-D-glucosamine. UTP + N-Acetyl-alpha-D-glucosamine 1-phosphate <=> Diphosphate + UDP-N-acetyl-alpha-D-glucosamine (R00416, EC 2.7.7.23). Catalysed by bifunctional UDP-N-acetylglucosamine pyrophosphorylase / glucosamine-1-phosphate N-acetyltransferase: glmU (NM96_11600).

## Compounds on the reference map, across all species
UDP-glucose; UDP-N-acetyl-alpha-D-glucosamine; UDP-alpha-D-galactose; D-Fructose 6-phosphate; GDP-mannose; D-Glucose 1-phosphate; CMP-N-acetylneuraminate; UDP-glucuronate; UDP-N-acetyl-D-galactosamine; N-Acetylneuraminate; D-Mannose 6-phosphate; GDP-L-fucose; CDP-glucose; UDP-D-galacturonate; D-Mannose 1-phosphate; N-Acetyl-D-mannosamine; dTDP-4-dehydro-beta-L-rhamnose; dTDP-glucose; UDP-N-acetyl-D-mannosamine; CDP-4-dehydro-6-deoxy-D-glucose; GDP-4-dehydro-6-deoxy-D-mannose; CDP-abequose; UDP-L-iduronate; GDP-6-deoxy-D-talose; GDP-6-deoxy-D-mannose; dTDP-6-deoxy-beta-L-talose; dTDP-L-rhamnose; CDP-3,6-dideoxy-D-glucose; CDP-3,6-dideoxy-D-mannose; UDP-alpha-D-galactofuranose; dTDP-4-amino-4,6-dideoxy-D-glucose; CDP-4-dehydro-3,6-dideoxy-D-glucose; dTDP-4-amino-4,6-dideoxy-D-galactose; N-Acetyl-alpha-D-glucosamine 1-phosphate; UDP-N-acetyl-2-amino-2-deoxy-D-glucuronate; UDP-2-acetamido-4-dehydro-2,6-dideoxyglucose; UDP-2-acetamido-4-amino-2,4,6-trideoxy-alpha-D-glucose; dTDP-4-acetamido-4,6-dideoxy-D-glucose; UDP-N-acetyl-D-mannosaminouronate; dTDP-D-fucose; dTDP-4-oxo-6-deoxy-D-glucose; dTDP-3-oxo-6-deoxy-D-glucose; dTDP-3-amino-3,6-dideoxy-D-glucose; UDP-N-acetyl-D-galactosaminuronic acid; CDP-4-dehydro-3,6-dideoxy-D-glucose epimer; CDP-ascarylose; UDP-2,3-diacetamido-2,3-dideoxy-alpha-D-glucuronate; UDP-2,3-diacetamido-2,3-dideoxy-alpha-D-mannuronate; UDP-2-acetamido-2,6-dideoxy-beta-L-arabino-hexos-4-ulose; dTDP-3-amino-3,6-dideoxy-alpha-D-galactopyranose; dTDP-3-dehydro-6-deoxy-alpha-D-galactopyranose; UDP-4-amino-4,6-dideoxy-N-acetyl-beta-L-altrosamine; UDP-2,4-bis(acetamido)-2,4,6-trideoxy-beta-L-altropyranose; 2,4-Bis(acetamido)-2,4,6-trideoxy-beta-L-altropyranose; Pseudaminic acid; CMP-pseudaminic acid; dTDP-3-acetamido-3,6-dideoxy-alpha-D-galactopyranose; UDP-2-acetamido-3-amino-2,3-dideoxy-alpha-D-glucuronate; UDP-2-acetamido-2-deoxy-alpha-D-ribo-hex-3-uluronate; dTDP-4-acetamido-4,6-dideoxy-alpha-D-galactose; GDP-4-dehydro-3,6-dideoxy-alpha-D-mannose; GDP-beta-L-colitose; GDP-4-amino-4,6-dideoxy-alpha-D-mannose; GDP-4-acetamido-4,6-dideoxy-alpha-D-mannose; dTDP-alpha-D-fucofuranose; UDP-2-acetamido-2,6-dideoxy-beta-L-talose; UDP-2-acetamido-2,6-dideoxy-beta-L-lyxo-4-hexulose; UDP-N-acetyl-beta-L-fucosamine; UDP-2-acetamido-2-deoxy-alpha-D-galacturonamide; UDP-2,3-dideoxy-2-acetamido-3-acetamidino-alpha-D-mannuronic acid; UDP-2-acetamido-4-(D-alanylamino)-2,4,6-trideoxy-alpha-D-glucopyranose; UDP-2-acetamido-4-(D-alanylamino)-2,4,6-trideoxy-alpha-D-mannopyranose; 2-Acetamido-4-(D-alanylamino)-2,4,6-trideoxy-D-mannopyranose; 5-N-Acetyl-7-N-(D-alanyl)-legionaminic acid; CMP-5-N-acetyl-7-N-(D-alanyl)-legionaminic acid; UDP-2,4-diacetamido-2,4,6-trideoxy-beta-L-idose; UDP-2,4-diacetamido-2,4,6-trideoxy-beta-L-gulose; 2,4-Diacetamido-2,4,6-trideoxy-beta-L-gulose; 5,7-Diacetamido-3,5,7,9-tetradeoxy-L-glycero-D-galacto-non-2-ulosonic acid; CMP-5,7-diacetamido-3,5,7,9-tetradeoxy-L-glycero-D-galacto-non-2-ulosonic acid; dTDP-3-acetamido-3,6-dideoxy-alpha-D-glucose; UDP-2-acetamido-2,6-dideoxy-beta-L-mannose; UDP-2-acetamido-2,6-dideoxy-beta-L-glucose; UDP-2-acetamido-2,6-dideoxy-alpha-D-galactose; UDP-2-acetamido-2,6-dideoxy-alpha-D-glucose; UDP-2,6-dideoxy-2-acetamidino-beta-L-galactose; UDP-4-amino-4,6-dideoxy-N-acetyl-beta-L-idosamine; GDP-N-formyl-alpha-D-perosamine; UDP-2-acetamido-4-amino-2,4,6-trideoxy-D-galactose; UDP-2-acetamido-2-deoxy-L-altruronic acid

## Modules complete in this genome
* CMP-KDO biosynthesis, ribulose-5P => CMP-KDO (M00063)
* ADP-LDmanHep biosynthesis, sedoheptulose-7P => ADP-LDmanHep (M00064)
* dTDP-L-Rha biosynthesis, Glc-1P => dTDP-L-Rha (M00793)

## Related pathways
* Amino sugar and nucleotide sugar metabolism
